Path2Models BMID000000140296: Reactions with no subsystem (part 2 of 4)
Organism: Paludibacter propionicigenes (strain DSM 17365 / JCM 13257 / WB4)
578 reactions and 409 genes.

159. MNXR37192_i, EC 2.3.1.168
   2-methylbutanoyl-CoA + an [apo BCAA dehydrogenase E2 protein] N6-dihydrolipoyl-L-lysine ⇌ [lipoamide acyltransferase] N6-S-[2-methylbutanoyl]dihydrolipoyl-L-lysine + CoA  (intracellular)

160. MNXR20554_i, EC 1.2.4.4
   (S)-3-methyl-2-oxovalerate + an [apo BCAA dehydrogenase E2 protein] N6-lipoyl-L-lysine ⇌ [lipoamide acyltransferase] N6-S-[2-methylbutanoyl]dihydrolipoyl-L-lysine + CO(2)  (intracellular)

161. 4-(phosphonooxy)threonine:NAD oxidoreductase, EC 1.1.1.262
   NADH(2-) + 3-ammonio-2-oxopropyl phosphate(1-) + CO(2) ⇌ 4-(phosphonooxy)-L-threonine + NAD(+)  (intracellular)
   Genes: MetaCyc_GHIQ_1525_MONOMER

162. MNXR24110_i, EC 1.8.1.4
   H(+) + NADH(2-) + a [pyruvate dehydrogenase E2 protein] N6-lipoyl-L-lysine ⇌ a [pyruvate dehydrogenase E2 protein] N6-dihydrolipoyl-L-lysine + NAD(+)  (intracellular)

163. MNXR24111_i, EC 2.3.1.12
   CoA + a [pyruvate dehydrogenase E2 protein] N6-S-acetyldihydrolipoyl-L-lysine ⇌ a [pyruvate dehydrogenase E2 protein] N6-dihydrolipoyl-L-lysine + acetyl-CoA(4-)  (intracellular)

164. Acetyl-CoA:chloramphenicol O3-acetyltransferase, EC 2.3.1.28
   CoA + chloramphenicol 3-acetate ⇌ acetyl-CoA(4-) + chloramphenicol  (intracellular)
   Genes: MetaCyc_GHIQ_324_MONOMER or MetaCyc_GHIQ_498_MONOMER

165. MNXR22346_i, EC 3.1.2.-
   H2O + 3-[(3aS,4S,5R,7aS)-5-hydroxy-7a-methyl-1-oxo-octahydro-1H-inden-4-yl]-3-oxopropanoyl-CoA ⇌ H(+) + 3-[(3aS,4S,5R,7aS)-5-hydroxy-7a-methyl-1-oxo-octahydro-1H-indene-4-carboxylate + acetyl-CoA(4-)  (intracellular)

166. MNXR61851_i, EC 2.3.1.9
   CoA + acetoacetyl-CoA ⇌ 2 acetyl-CoA(4-)  (intracellular)

167. MNXR19386_i, EC 2.3.1.180
   CoA + CO(2) + an acetoacetyl-[acp] ⇌ acetyl-CoA(4-) + a malonyl-[acp]  (intracellular)
   Genes: MetaCyc_GHIQ_1174_MONOMER or MetaCyc_GHIQ_1888_MONOMER

168. MNXR64033_i, EC 2.3.1.41
   a cis-delta7-C26:1-[acp] + a malonyl-[acp] ⇌ a cis-delta9-3-oxo-C28:1-[acp] + CO(2) + holo-[acyl-carrier protein]  (intracellular)

169. MNXR37887_i, EC 3.1.2.14
   H2O + a palmitoyl-[acp] ⇌ H(+) + palmitate + holo-[acyl-carrier protein]  (intracellular)

170. MNXR63989_i, EC 2.3.1.181
   an octanoyl-[acp] + lipoylprotein ⇌ a [lipoyl-carrier protein] N6-octanoyl-L-lysine + holo-[acyl-carrier protein]  (intracellular)
   Genes: MetaCyc_GHIQ_165_MONOMER

171. MNXR62756_i, EC 2.3.1.-
   a [glycine-cleavage complex H protein] N6-octanoyl-L-lysine + lipoylprotein ⇌ a [lipoyl-carrier protein] N6-octanoyl-L-lysine + glycine cleavage system lipoyl carrier  (intracellular)

172. MNXR63990_i, EC 2.8.1.8
   2 5'-deoxyadenosine + 2 L-methionine zwitterion + a [lipoyl-carrier protein] N6-lipoyl-L-lysine ⇌ 2 S-adenosyl-L-methionine + a [lipoyl-carrier protein] N6-octanoyl-L-lysine + 2 hydrogen sulfide  (intracellular)
   Genes: MetaCyc_GHIQ_438_MONOMER

173. MNXR63877_i
   ATP + octanoate + lipoylprotein ⇌ diphosphate(3-) + AMP + a [lipoyl-carrier protein] N6-octanoyl-L-lysine  (intracellular)

174. MNXR63935_i, EC 2.5.1.75
   Dimethylallyl diphosphate + polynucleotide ⇌ diphosphate(3-) + a tRNA containing N6-dimethylallyladenosine  (intracellular)
   Genes: MetaCyc_GHIQ_3_MONOMER

175. Deoxynucleoside triphosphate:DNA deoxynucleotidyltransferase, EC 2.7.7.31, 2.7.7.49, 2.7.7.7
   2'-deoxyribonucleoside triphosphate + DNA ⇌ diphosphate(3-) + DNA  (intracellular)
   Genes: MetaCyc_GHIQ_747_MONOMER or MetaCyc_GHIQ_2467_MONOMER or MetaCyc_GHIQ_146_MONOMER or MetaCyc_GHIQ_1834_MONOMER or MetaCyc_GHIQ_1839_MONOMER or MetaCyc_GHIQ_2250_MONOMER or MetaCyc_GHIQ_3009_MONOMER or MetaCyc_GHIQ_3103_MONOMER

176. MNXR61655_i, EC 3.1.26.4
   H2O + a RNA-DNA hybrid ⇌ DNA + a nucleoside monophosphate  (intracellular)
   Genes: MetaCyc_GHIQ_2000_MONOMER or MetaCyc_GHIQ_2296_MONOMER

177. RXN0-7023
   RNase R degradation substrate RNA: + H2O ⇌ a nucleoside monophosphate + a diribonucleotide:  (intracellular)
   Genes: MetaCyc_GHIQ_2495_MONOMER

178. 5'-ribonucleotide phosphohydrolase, EC 3.1.3.31, 3.1.3.5
   H2O + a nucleoside monophosphate ⇌ ribonucleoside + phosphate  (intracellular)
   Genes: MetaCyc_GHIQ_3091_MONOMER

179. MNXR38001_i, EC 3.1.13.5
   a tRNA precursor with a 5' extension and a short 3' extension ⇌ a tRNA precursor with a 5' extension + a nucleoside monophosphate  (intracellular)

180. MNXR37999_i, EC 2.7.7.56
   ribonucleoside diphosphate + a tRNA precursor with a 5' extension ⇌ a tRNA precursor with a 5' extension and a short 3' extension + phosphate  (intracellular)

181. MNXR19665_i, EC 3.1.26.5
   a tRNA precursor with a 5' extension and a short 3' extension ⇌ a single-stranded RNA + a tRNA precursor with a short 3' extension  (intracellular)
   Genes: MetaCyc_GHIQ_2238_MONOMER

182. MNXR19663_i, EC 3.1.26.3
   RNase III mRNA processing substrate ⇌ RNase III processing product mRNA + 2 a single-stranded RNA  (intracellular)
   Genes: MetaCyc_GHIQ_2207_MONOMER

183. MNXR24308_i, EC 3.1.26.5
   a tRNA precursor with a 5' extension ⇌ a single-stranded RNA + an uncharged tRNA  (intracellular)

184. MNXR38002_i, EC 3.1.13.5
   a tRNA precursor with a short 3' extension ⇌ an uncharged tRNA + a nucleoside monophosphate  (intracellular)

185. MNXR38000_i, EC 2.7.7.56
   ribonucleoside diphosphate + an uncharged tRNA ⇌ a tRNA precursor with a short 3' extension + phosphate  (intracellular)

186. MNXR37944_i, EC 3.1.13.1
   a tRNA precursor with a 5' extension and a long 3' trailer ⇌ a tRNA precursor with a 5' extension + a nucleoside monophosphate  (intracellular)
   Genes: MetaCyc_GHIQ_2495_MONOMER

187. MNXR37998_i, EC 3.1.13.1
   a tRNA precursor with a 5' extension and a long 3' trailer ⇌ a tRNA precursor with a 5' extension and a short 3' extension + a nucleoside monophosphate  (intracellular)
   Genes: MetaCyc_GHIQ_1702_MONOMER

188. MNXR24313_i, EC 3.1.26.12
   a polycistronic tRNA precursor ⇌ a tRNA precursor with a 5' extension and a short 3' extension + a polycistronic tRNA precursor  (intracellular)

189. MNXR24306_i, EC 3.1.26.12
   a polycistronic tRNA precursor ⇌ a polycistronic tRNA precursor + a tRNA precursor with a 5' extension and a long 3' trailer  (intracellular)

190. MNXR61637_i, EC 3.1.11.6
   H2O + single-stranded DNA ⇌ a single-stranded oligodeoxyribonucleotide + a nucleoside monophosphate  (intracellular)
   Genes: MetaCyc_GHIQ_2405_MONOMER or MetaCyc_GHIQ_2893_MONOMER

191. MNXR36846_i, EC 3.1.11.2
   DNA ⇌ DNA + a nucleoside monophosphate  (intracellular)
   Genes: MetaCyc_GHIQ_1921_MONOMER

192. MNXR62054_i, EC 3.6.1.9
   H2O + a dinucleotide (nucleic acid) ⇌ 2 H(+) + 2 a nucleoside monophosphate  (intracellular)
   Genes: MetaCyc_GHIQ_1383_MONOMER or MetaCyc_GHIQ_2323_MONOMER

193. MNXR36946_i, EC 3.6.1.19
   H2O + ribonucleoside triphosphate ⇌ H(+) + diphosphate(3-) + a nucleoside monophosphate  (intracellular)
   Genes: MetaCyc_GHIQ_2247_MONOMER

194. diphosphate phosphohydrolase, EC 3.6.1.1
   H(+) + 2 phosphate ⇌ diphosphate(3-) + H2O  (intracellular)
   Genes: MetaCyc_GHIQ_658_MONOMER or MetaCyc_GHIQ_778_MONOMER

195. MNXR22341_i, EC 6.2.1.3
   diphosphate(3-) + AMP + 3-[(3aS,4S,7aS)-7a-methyl-1,5-dioxo-octahydro-1H-inden-4-yl]propanoyl-CoA ⇌ CoA + ATP + 9,17-dioxo-1,2,3,4,10,19-hexanorandrostan-5-oate  (intracellular)

196. MNXR63945_i, EC 3.1.7.2
   H(+) + diphosphate(3-) + GTP ⇌ H(+) + guanosine 3'-diphosphate 5'-triphosphate + H2O  (intracellular)
   Genes: MetaCyc_GHIQ_1931_MONOMER

197. MNXR20176_i, EC 6.3.4.15
   a biotinylated [BCCP monomer] + diphosphate(3-) + AMP ⇌ a [biotin-carboxyl-carrier protein monomer] + ATP + biotin  (intracellular)
   Genes: MetaCyc_GHIQ_467_MONOMER or MetaCyc_GHIQ_1705_MONOMER

198. MNXR55224_i, EC 2.5.1.74
   H(+) + 1,4-dihydroxy-2-naphthoate + all-trans-Octaprenyl diphosphate ⇌ diphosphate(3-) + CO(2) + 2-demethylmenaquinol-8  (intracellular)
   Genes: MetaCyc_GHIQ_1569_MONOMER

199. MNXR710_i, EC 2.1.1.163
   H(+) + S-adenosyl-L-homocysteine + menaquinol-8 ⇌ S-adenosyl-L-methionine + 2-demethylmenaquinol-8  (intracellular)
   Genes: MetaCyc_GHIQ_388_MONOMER

200. MNXR49698_i, EC 2.1.1.-
   S-adenosyl-L-homocysteine + a methylated methyl acceptor ⇌ S-adenosyl-L-methionine + a demethylated methyl acceptor  (intracellular)

201. MNXR61903_i, EC 2.1.1.80
   S-adenosyl-L-methionine + peptidyl-glutamate ⇌ a protein-L-glutamate--O5-methyl-ester + S-adenosyl-L-homocysteine  (intracellular)
   Genes: MetaCyc_GHIQ_2222_MONOMER

202. R02961, EC 2.1.1.72
   H(+) + DNA-6-Methyl-Amino-Purines + S-adenosyl-L-homocysteine ⇌ DNA-Adenines + S-adenosyl-L-methionine  (intracellular)
   Genes: MetaCyc_GHIQ_2901_MONOMER or MetaCyc_GHIQ_3021_MONOMER

203. MNXR57540_i, EC 2.1.1.228
   H(+) + S-adenosyl-L-homocysteine + N1-methylguanine37 in tRNA ⇌ guanine37 in tRNA + S-adenosyl-L-methionine  (intracellular)
   Genes: MetaCyc_GHIQ_2037_MONOMER

204. MNXR24120_i, EC 2.4.99.17
   2 H(+) + an epoxyqueuosine34 in tRNA + adenine + L-methionine zwitterion ⇌ a 7-aminomethyl-7-deazaguanosine34 in tRNA + S-adenosyl-L-methionine  (intracellular)
   Genes: MetaCyc_GHIQ_1270_MONOMER or MetaCyc_GHIQ_1588_MONOMER

205. MNXR63854_i, EC 2.4.2.29
   7-ammoniomethyl-7-deazaguanine + a guanine34 in tRNA ⇌ a 7-aminomethyl-7-deazaguanosine34 in tRNA + guanine  (intracellular)
   Genes: MetaCyc_GHIQ_1328_MONOMER

206. MNXR24172_i, EC 3.2.2.1
   H2O + guanosine ⇌ aldehydo-D-ribose + guanine  (intracellular)

207. MNXR6175_i, EC 3.2.2.3
   H2O + uridine ⇌ uracil + aldehydo-D-ribose  (intracellular)

208. MNXR20082_i, EC 3.2.2.7
   H2O + adenosine ⇌ adenine + aldehydo-D-ribose  (intracellular)

209. MNXR5507_i, EC 3.2.2.-
   H2O + cytidine ⇌ aldehydo-D-ribose + cytosine  (intracellular)

210. MNXR24255_i
   beta-D-ribose ⇌ aldehydo-D-ribose  (intracellular)

211. MNXR24137_i, EC 3.2.2.27
   uracil + an AP(apurinic or apyrimidinic) site created by glycosylic bond cleavage ⇌ a DNA with uracil  (intracellular)
   Genes: MetaCyc_GHIQ_1385_MONOMER

212. MNXR62085_i, EC 2.4.2.29
   H(+) + queuine + a guanine34 in tRNA ⇌ guanine + queuosine at position 34 of a tRNA  (intracellular)
   Genes: MetaCyc_GHIQ_1328_MONOMER

213. MNXR49556_i
   an epoxyqueuosine34 in tRNA ⇌ queuosine at position 34 of a tRNA  (intracellular)
   Genes: MetaCyc_GHIQ_2915_MONOMER

214. MNXR21575_i, EC 2.1.1.192
   2 S-adenosyl-L-methionine + adenine2503 in 23S rRNA ⇌ 2-methyladenine2503 in 23S rRNA + S-adenosyl-L-homocysteine + 5'-deoxyadenosine + L-methionine zwitterion  (intracellular)
   Genes: MetaCyc_GHIQ_650_MONOMER or MetaCyc_GHIQ_1527_MONOMER

215. MNXR49860_i, EC 2.8.1.-
   H(+) + S-adenosyl-L-homocysteine + 5'-deoxyadenosine + L-methionine zwitterion + an unsulfurated sulfur acceptor + 2-methylthio-N-6-isopentyl adenosine-37 tRNA ⇌ 2 S-adenosyl-L-methionine + N-6-isopentyl adenosine-37 tRNA + S-sulfanyl-[acceptor]  (intracellular)
   Genes: MetaCyc_GHIQ_3043_MONOMER

216. MNXR57400_i, EC 2.1.1.190
   H(+) + 5-methyluracil1939 in 23S rRNA + S-adenosyl-L-homocysteine ⇌ uracil1939 in 23S rRNA + S-adenosyl-L-methionine  (intracellular)
   Genes: MetaCyc_GHIQ_2987_MONOMER

217. MNXR63742_i
   H(+) + S-adenosyl-L-homocysteine + tacrolimus (anhydrous) ⇌ 31-O-desmethylFK-506 + S-adenosyl-L-methionine  (intracellular)
   Genes: MetaCyc_GHIQ_1161_MONOMER

218. MNXR36765_i, EC 2.1.1.131
   2 H(+) + precorrin-4(8-) + S-adenosyl-L-homocysteine ⇌ S-adenosyl-L-methionine + precorrin-3B  (intracellular)
   Genes: MetaCyc_GHIQ_2632_MONOMER

219. MNXR37261_i, EC 1.14.13.83
   H2O + NAD(+) + precorrin-3B ⇌ H(+) + NADH(2-) + precorrin-3A(7-) + dioxygen  (intracellular)

220. MNXR23949_i, EC 1.3.1.9
   H(+) + NADH(2-) + a trans hex-2-enoyl-[acp] ⇌ a hexanoyl-[acp] + NAD(+)  (intracellular)

221. MNXR23952_i, EC 1.3.1.9
   H(+) + NADH(2-) + a trans dodec-2-enoyl-[acp] ⇌ a dodecanoyl-[acp] + NAD(+)  (intracellular)

222. MNXR23954_i, EC 1.3.1.9
   H(+) + NADH(2-) + a trans hexadecenoyl-[acp] ⇌ a palmitoyl-[acp] + NAD(+)  (intracellular)

223. acyl-[acyl-carrier-protein]:NAD+ oxidoreductase, EC 1.3.1.9
   H(+) + NADH(2-) + a trans-2-enoyl-[acyl-carrier protein] ⇌ NAD(+) + acyl-[acyl-carrier protein]  (intracellular)
   Genes: MetaCyc_GHIQ_1783_MONOMER

224. MNXR63417_i, EC 3.1.2.14
   H2O + acyl-[acyl-carrier protein] ⇌ fatty acid anion + holo-[acyl-carrier protein]  (intracellular)
   Genes: MetaCyc_GHIQ_143_MONOMER

225. Carboxylic-ester hydrolase, EC 3.1.1.1
   H(+) + fatty acid anion + a primary alcohol ⇌ carboxylic ester + H2O  (intracellular)
   Genes: MetaCyc_GHIQ_1696_MONOMER or MetaCyc_GHIQ_2798_MONOMER

226. N-Acyl-L-aspartate amidohydrolase, EC 3.5.1.15
   H2O + N-acyl-L-aspartic acid ⇌ L-aspartate(1-) + fatty acid anion  (intracellular)
   Genes: MetaCyc_GHIQ_2276_MONOMER or MetaCyc_GHIQ_2277_MONOMER

227. MNXR62985_i, EC 6.3.2.29
   ATP + L-aspartate(1-) + cyanophycin primer ⇌ ADP + phosphate + cyanophycin primer-L-aspartate  (intracellular)

228. MNXR62986_i, EC 6.3.2.30
   ATP + L-argininium(1+) + cyanophycin primer-L-aspartate ⇌ ADP + cyanophycin macromolecule + phosphate  (intracellular)

229. MNXR61844_i, EC 6.3.2.30
   ADP + cyanophycin macromolecule + phosphate ⇌ [cyanophycin]-L-aspartate + ATP + L-argininium(1+)  (intracellular)

230. MNXR61843_i, EC 6.3.2.29
   ATP + L-aspartate(1-) + cyanophycin macromolecule ⇌ [cyanophycin]-L-aspartate + ADP + phosphate  (intracellular)

231. MNXR61758_i, EC 3.4.15.6
   H2O + cyanophycin macromolecule ⇌ beta-L-aspartyl-L-arginine  (intracellular)
   Genes: MetaCyc_GHIQ_487_MONOMER

232. MNXR20784_i, EC 6.3.4.5
   H(+) + canavaninosuccinate + diphosphate(3-) + AMP ⇌ O-ureidohomoserine + ATP + L-aspartate(1-)  (intracellular)
   Genes: MetaCyc_GHIQ_1948_MONOMER

233. MNXR62757_i, EC 2.3.1.181
   holo-[acyl-carrier protein] + a [glycine-cleavage complex H protein] N6-octanoyl-L-lysine ⇌ an octanoyl-[acp] + glycine cleavage system lipoyl carrier  (intracellular)
   Genes: MetaCyc_GHIQ_165_MONOMER

234. MNXR37889_i, EC 3.1.2.14
   petroselinate + holo-[acyl-carrier protein] ⇌ a petroselinoyl-[acp] + H2O  (intracellular)

235. MNXR37790_i
   a 3-oxo-petroslinoyl-[acp] + CO(2) + holo-[acyl-carrier protein] ⇌ a Δ4-hexadecenoyl-[acp] + a malonyl-[acp]  (intracellular)

236. MNXR62388_i, EC 2.3.1.180
   a 3-oxo-glutaryl-[acp] methyl ester + CoA + CO(2) ⇌ a malonyl-[acp] + malonyl-CoA methyl ester  (intracellular)
   Genes: MetaCyc_GHIQ_1174_MONOMER or MetaCyc_GHIQ_1888_MONOMER

237. MNXR37201_i, EC 2.3.1.-
   holo-[acyl-carrier protein] + Kdo2-lipid A(6-) ⇌ (KDO)2-(lauroyl)-lipid IVA + a myristoyl-[acp]  (intracellular)
   Genes: MetaCyc_GHIQ_623_MONOMER

238. MNXR36854_i, EC 3.1.2.14
   H2O + an oleoyl-[acp] ⇌ oleate + holo-[acyl-carrier protein]  (intracellular)

239. MNXR22237_i, EC 3.1.1.1
   H2O + an all-trans-retinyl ester ⇌ oleate + all-trans-retinol  (intracellular)
   Genes: MetaCyc_GHIQ_1696_MONOMER or MetaCyc_GHIQ_2798_MONOMER

240. MNXR22324_i, EC 1.1.1.35
   H(+) + NADH(2-) + 3,22-dioxochol-4-en-24-oyl-CoA ⇌ NAD(+) + 22-hydroxy-3-oxochol-4-en-24-oyl-CoA  (intracellular)
   Genes: MetaCyc_GHIQ_2118_MONOMER

241. MNXR62429_i, EC 1.1.1.35
   H(+) + NADH(2-) + acetoacetyl-CoA ⇌ (S)-3-hydroxybutanoyl-CoA(4-) + NAD(+)  (intracellular)
   Genes: MetaCyc_GHIQ_2118_MONOMER

242. MNXR4977_i, EC 1.1.1.58
   H(+) + NADH(2-) + D-tagaturonate ⇌ D-altronate + NAD(+)  (intracellular)

243. MNXR21331_i, EC 1.1.1.35
   H(+) + NADH(2-) + 4-hydroxybenzoyl-acetyl-CoA ⇌ 3-(4-hydroxyphenyl)-3-hydroxy-propionyl-CoA + NAD(+)  (intracellular)
   Genes: MetaCyc_GHIQ_2118_MONOMER

244. MNXR21330_i, EC 4.2.1.17
   H2O + 4-coumaroyl-CoA ⇌ 3-(4-hydroxyphenyl)-3-hydroxy-propionyl-CoA  (intracellular)
   Genes: MetaCyc_GHIQ_1423_MONOMER

245. MNXR37188_i, EC 1.1.1.57
   H(+) + NADH(2-) + keto-D-fructuronate ⇌ D-mannonate + NAD(+)  (intracellular)

246. MNXR62629_i, EC 1.1.1.35
   H(+) + NADH(2-) + 3-oxohexanoyl-CoA ⇌ (S)-3-hydroxyhexanoyl-CoA + NAD(+)  (intracellular)
   Genes: MetaCyc_GHIQ_2118_MONOMER

247. MNXR62610_i, EC 1.1.1.35
   H(+) + NADH(2-) + 3-oxodecanoyl-CoA ⇌ (S)-3-hydroxydecanoyl-CoA + NAD(+)  (intracellular)
   Genes: MetaCyc_GHIQ_2118_MONOMER

248. MNXR22345_i, EC 1.1.1.35
   H(+) + NADH(2-) + 3-[(3aS,4S,5R,7aS)-5-hydroxy-7a-methyl-1-oxo-octahydro-1H-inden-4-yl]-3-oxopropanoyl-CoA ⇌ NAD(+) + 3-[(3aS,4S,5R,7aS)-5-hydroxy-7a-methyl-1-oxo-octahydro-1H-inden-4-yl]-3-hydroxypropanoyl-CoA  (intracellular)
   Genes: MetaCyc_GHIQ_2118_MONOMER

249. MNXR22344_i, EC 4.2.1.-
   H2O + (2E)-3-[(3aS,4S,5R,7aS)-5-hydroxy-7a-methyl-1-oxo-octahydro-1H-inden-4-yl]prop-2-enoyl-CoA ⇌ 3-[(3aS,4S,5R,7aS)-5-hydroxy-7a-methyl-1-oxo-octahydro-1H-inden-4-yl]-3-hydroxypropanoyl-CoA  (intracellular)

250. MNXR22320_i, EC 1.1.1.35
   H(+) + NADH(2-) + 3,24-dioxocholest-4-en-26-oyl-CoA ⇌ NAD(+) + 24-hydroxy-3-oxocholest-4-en-26-oyl-CoA  (intracellular)
   Genes: MetaCyc_GHIQ_2118_MONOMER

251. MNXR61444_i, EC 1.1.1.211, 1.1.1.35
   H(+) + NADH(2-) + 3-oxo-fatty acyl-CoA(4-) ⇌ a (3S)-3-hydroxyacyl-CoA + NAD(+)  (intracellular)
   Genes: MetaCyc_GHIQ_2118_MONOMER

252. MNXR20333_i, EC 4.2.1.17, 4.2.1.74
   H2O + a trans-2-enoyl-CoA ⇌ a (3S)-3-hydroxyacyl-CoA  (intracellular)
   Genes: MetaCyc_GHIQ_1423_MONOMER

253. MNXR20609_i, EC 5.1.2.3
   a (3R)-3-hydroxyacyl-CoA ⇌ a (3S)-3-hydroxyacyl-CoA  (intracellular)
   Genes: MetaCyc_GHIQ_2118_MONOMER

254. MNXR62045_i, EC 1.6.5.3
   5 H(+) + NADH(2-) + L-glutamine residue ⇌ 4 H(+) + an ubiquinol + NAD(+)  (intracellular)
   Genes: MetaCyc_GHIQ_367_MONOMER or MetaCyc_GHIQ_363_MONOMER or MetaCyc_GHIQ_364_MONOMER or MetaCyc_GHIQ_365_MONOMER or MetaCyc_GHIQ_366_MONOMER or MetaCyc_GHIQ_368_MONOMER or MetaCyc_GHIQ_369_MONOMER or MetaCyc_GHIQ_370_MONOMER or MetaCyc_GHIQ_371_MONOMER or MetaCyc_GHIQ_372_MONOMER

255. MNXR63948_i, EC 1.3.5.2, 1.3.99.11
   (S)-dihydroorotate + L-glutamine residue ⇌ an ubiquinol + orotate  (intracellular)

256. MNXR64189_i, EC 1.3.5.1
   succinate(2-) + L-glutamine residue ⇌ an ubiquinol + fumarate(2-)  (intracellular)
   Genes: MetaCyc_GHIQ_3044_MONOMER or MetaCyc_GHIQ_3045_MONOMER or MetaCyc_GHIQ_3047_MONOMER

257. MNXR61961_i, EC 1.1.5.2
   beta-D-glucose + L-glutamine residue ⇌ an ubiquinol + D-glucono-1,5-lactone  (intracellular)

258. MNXR61470_i, EC 1.5.5.1
   a reduced electron-transfer flavoprotein + L-glutamine residue ⇌ an ubiquinol + an oxidized electron-transfer flavoprotein  (intracellular)
   Genes: MetaCyc_GHIQ_330_MONOMER

259. MNXR63900_i, EC 1.1.5.3
   L-glutamine residue + sn-glycerol 3-phosphate(2-) ⇌ an ubiquinol + glycerone phosphate  (intracellular)

260. MNXR63912_i, EC 1.6.5.3, 1.6.5.9
   H(+) + NADH(2-) + L-glutamine residue ⇌ an ubiquinol + NAD(+)  (intracellular)
   Genes: MetaCyc_GHIQ_367_MONOMER

261. MNXR61449_i, EC 1.10.2.2
   2 a reduced c-type cytochrome + L-glutamine residue ⇌ an ubiquinol + 2 ferricytochrome c  (intracellular)

262. MNXR61914_i, EC 1.9.3.1
   2 H2O + 4 ferricytochrome c ⇌ 4 a reduced c-type cytochrome + dioxygen  (intracellular)
   Genes: MetaCyc_GHIQ_2994_MONOMER or MetaCyc_GHIQ_2995_MONOMER or MetaCyc_GHIQ_2997_MONOMER

263. MNXR61915_i, EC 1.11.1.5
   2 H2O + 2 ferricytochrome c ⇌ 2 a reduced c-type cytochrome + hydrogen peroxide  (intracellular)
   Genes: MetaCyc_GHIQ_935_MONOMER

264. MNXR22215_i
   2 Fe(2+) + 2 dioxygen ⇌ 2 Fe(3+) + 2 superoxide  (intracellular)

265. MNXR62621_i
   H(+) + Fe(2+) + hydrogen peroxide ⇌ Fe(3+) + H2O + hydroxyl  (intracellular)

266. MNXR62372_i
   H(+) + 8-oxo-dGTP ⇌ dGTP(3-) + hydroxyl  (intracellular)

267. MNXR62371_i
   H(+) + 8-oxo-GTP ⇌ GTP + hydroxyl  (intracellular)

268. MNXR24366_i
   H2O + dGTP(3-) + an oxidized flavodoxin ⇌ a reduced flavodoxin + GTP  (intracellular)

269. MNXR24363_i
   H2O + dCTP(3-) + an oxidized flavodoxin ⇌ a reduced flavodoxin + CTP(3-)  (intracellular)

270. MNXR24364_i
   H2O + an oxidized flavodoxin + dUTP(3-) ⇌ UTP (3-) + a reduced flavodoxin  (intracellular)

271. MNXR24365_i
   H2O + dATP + an oxidized flavodoxin ⇌ ATP + a reduced flavodoxin  (intracellular)

272. MNXR14429_i, EC 3.1.3.2, 3.6.1.29, 3.6.1.5
   H(+) + 2 H(+) + UMP(2-) + 2 phosphate ⇌ UTP (3-) + 2 H2O  (intracellular)

273. MNXR63932_i, EC 2.7.7.41
   H(+) + a 1,2-diacylglycerol-3-phosphate + CTP(3-) ⇌ diphosphate(3-) + a CDP-2,3,4-saturated-diacylglycerol  (intracellular)
   Genes: MetaCyc_GHIQ_2909_MONOMER

274. MNXR62641_i, EC 2.5.1.3
   2 H(+) + 2-Methyl-4-amino-5-hydroxymethylpyrimidine diphosphate + (R,Z)- 2-(2-carboxy-4-methylthiazol-5(2H)-ylidene)ethyl phosphate ⇌ diphosphate(3-) + CO(2) + thiamine(1+) monophosphate(2-)  (intracellular)

275. MNXR24112_i, EC 1.2.4.1
   H(+) + pyruvate + a [pyruvate dehydrogenase E2 protein] N6-lipoyl-L-lysine ⇌ CO(2) + a [pyruvate dehydrogenase E2 protein] N6-S-acetyldihydrolipoyl-L-lysine  (intracellular)

276. MNXR62612_i
   Thiamine diphosphate + a [pyruvate dehydrogenase E2 protein] N6-S-acetyldihydrolipoyl-L-lysine ⇌ a [pyruvate dehydrogenase E2 protein] N6-lipoyl-L-lysine + 2-Hydroxyethyl-ThPP  (intracellular)

277. 2-Acetolactate pyruvate-lyase (carboxylating), EC 2.2.1.6
   pyruvate + 2-Hydroxyethyl-ThPP ⇌ H(+) + 2-acetyllactate + Thiamine diphosphate  (intracellular)
   Genes: Palpr_0137 or Palpr_0138

278. MNXR63289_i
   H(+) + 2-acetyllactate + an oxidized electron acceptor ⇌ CO(2) + butane-2,3-dione + AH2  (intracellular)

279. MNXR63485_i, EC 1.97.1.3
   AH2 + poly(sulfide) macromolecule ⇌ poly(sulfide) macromolecule + hydrogen sulfide + an oxidized electron acceptor  (intracellular)
   Genes: MetaCyc_GHIQ_2990_MONOMER

280. MNXR37787_i
   H(+) + poly(sulfide) macromolecule ⇌ elemental sulfur + hydrogen sulfide  (intracellular)

281. MNXR24790_i
   elemental sulfur + glutathione ⇌ S-sulfanylglutathionate(1-)  (intracellular)

282. MNXR37333_i
   2 H(+) + 2 S-sulfanylglutathionate(1-) ⇌ bisorganyltrisulfane + hydrogen sulfide  (intracellular)

283. donor:hydrogen-peroxide oxidoreductase, EC 1.11.1.16, 1.11.1.21, 1.11.1.7
   2 H2O + an oxidized electron acceptor ⇌ hydrogen peroxide + AH2  (intracellular)
   Genes: MetaCyc_GHIQ_2883_MONOMER

284. NADH:acceptor oxidoreductase, EC 1.6.99.3, 1.6.99.5
   H(+) + NADH(2-) + an oxidized electron acceptor ⇌ AH2 + NAD(+)  (intracellular)
   Genes: MetaCyc_GHIQ_367_MONOMER

285. MNXR61938_i, EC 6.5.1.2
   DNA + NAD(+) + (deoxynucleotides)(m) ⇌ AMP + beta-nicotinamide D-ribonucleotide + (deoxynucleotides)(m)  (intracellular)
   Genes: MetaCyc_GHIQ_1085_MONOMER

286. (S)-3-methyl-2-oxopentanoate:NAD+ 2-oxidoreductase (CoA-methylbutanoylating), EC 1.2.1.-, 1.2.1.25
   CoA + (S)-3-methyl-2-oxovalerate + NAD(+) ⇌ NADH(2-) + CO(2) + 2-methylbutanoyl-CoA  (intracellular)
   Genes: MetaCyc_GHIQ_2341_MONOMER

287. MNXR36760_i, EC 1.3.8.5
   an oxidized electron-transfer flavoprotein + 2-methylbutanoyl-CoA ⇌ a reduced electron-transfer flavoprotein + 2-methylbut-2-enoyl-CoA  (intracellular)

288. MNXR61857_i, EC 1.3.8.-
   an oxidized electron-transfer flavoprotein + a 2,3,4-saturated fatty acyl CoA ⇌ a reduced electron-transfer flavoprotein + a trans-2-enoyl-CoA  (intracellular)

289. MNXR20332_i, EC 5.3.3.8
   a cis-3-enoyl-CoA ⇌ a trans-2-enoyl-CoA  (intracellular)
   Genes: MetaCyc_GHIQ_2118_MONOMER

290. MNXR64201_i, EC 4.2.1.17
   H2O + 2-methylbut-2-enoyl-CoA ⇌ 2-methyl-3-hydroxybutyryl-CoA  (intracellular)
   Genes: MetaCyc_GHIQ_1423_MONOMER

291. MNXR61443_i, EC 1.1.1.178
   H(+) + NADH(2-) + 2-methylacetoacetyl-CoA(4-) ⇌ 2-methyl-3-hydroxybutyryl-CoA + NAD(+)  (intracellular)
   Genes: MetaCyc_GHIQ_391_MONOMER

292. MNXR26379_i, EC 1.17.1.4
   2 H(+) + NADH(2-) + urate ⇌ 9H-xanthine + H2O + NAD(+)  (intracellular)

293. MNXR61936_i, EC 1.3.1.76
   2 H(+) + NADH(2-) + sirohydrochlorin ⇌ H(+) + precorrin-2(7-) + NAD(+)  (intracellular)
   Genes: MetaCyc_GHIQ_2611_MONOMER or MetaCyc_GHIQ_2635_MONOMER

294. MNXR6043_i, EC 2.1.1.107
   S-adenosyl-L-homocysteine + precorrin-2(7-) ⇌ S-adenosyl-L-methionine + precorrin-1(8-)  (intracellular)
   Genes: MetaCyc_GHIQ_2636_MONOMER

295. S-adenosyl-L-methionine:uroporphyrinogen-III C-methyltransferase, EC 2.1.1.107
   H(+) + S-adenosyl-L-homocysteine + precorrin-1(8-) ⇌ S-adenosyl-L-methionine + uroporphyrinogen III(8-)  (intracellular)
   Genes: MetaCyc_GHIQ_2611_MONOMER or MetaCyc_GHIQ_2635_MONOMER

296. MNXR37816_i, EC 2.1.1.131
   H(+) + S-adenosyl-L-methionine + cobalt-precorrin-3 ⇌ S-adenosyl-L-homocysteine + cobalt-precorrin-4  (intracellular)
   Genes: MetaCyc_GHIQ_2412_MONOMER or MetaCyc_GHIQ_2632_MONOMER

297. MNXR37817_i, EC 2.1.1.133
   S-adenosyl-L-homocysteine + cobalt-precorrin-5A ⇌ S-adenosyl-L-methionine + cobalt-precorrin-4  (intracellular)
   Genes: MetaCyc_GHIQ_2630_MONOMER

298. MNXR21572_i, EC 2.1.1.170
   N7-methylguanine527 in 16S rRNA + S-adenosyl-L-homocysteine ⇌ guanine527 in 16S rRNA + S-adenosyl-L-methionine  (intracellular)
   Genes: MetaCyc_GHIQ_704_MONOMER

299. S-adenosyl-L-methionine:tRNA 5-methylaminomethyl-2-thiouridine methyltransferase, EC 2.1.1.61
   H(+) + S-adenosyl-L-homocysteine + tRNA containing 5-methylaminomethyl-2-thiouridylate ⇌ S-adenosyl-L-methionine + a tRNA containing 5-aminomethyl-2-thiouridine  (intracellular)
   Genes: MetaCyc_GHIQ_1408_MONOMER or MetaCyc_GHIQ_2568_MONOMER

300. MNXR57394_i, EC 2.1.1.181
   H(+) + N6-methyladenine1618 in 23S rRNA + S-adenosyl-L-homocysteine ⇌ adenine1618 in 23S rRNA + S-adenosyl-L-methionine  (intracellular)
   Genes: MetaCyc_GHIQ_2784_MONOMER

301. MNXR56999_i, EC 2.1.1.34
   H(+) + a 2'-O-methylguanosine18 in tRNA + S-adenosyl-L-homocysteine ⇌ S-adenosyl-L-methionine + a guanosine18 in tRNA  (intracellular)
   Genes: MetaCyc_GHIQ_2298_MONOMER or MetaCyc_GHIQ_2418_MONOMER

302. MNXR24845_i, EC 2.1.1.33
   S-adenosyl-L-homocysteine + N7-methylguanine46 in tRNA ⇌ guanine46 in tRNA + S-adenosyl-L-methionine  (intracellular)
   Genes: MetaCyc_GHIQ_2464_MONOMER

303. MNXR32316_i, EC 2.1.1.152
   H(+) + S-adenosyl-L-homocysteine + acetate + precorrin-6A ⇌ precorrin-5(8-) + S-adenosyl-L-methionine + H2O  (intracellular)
   Genes: MetaCyc_GHIQ_2629_MONOMER

304. MNXR9219_i, EC 2.1.1.196
   2 H(+) + S-adenosyl-L-methionine + cobalt-precorrin-7 ⇌ CO(2) + S-adenosyl-L-homocysteine + cobalt-precorrin-8x  (intracellular)
   Genes: MetaCyc_GHIQ_2627_MONOMER

305. MNXR37818_i
   cobalt-precorrin-8x ⇌ cobyrinate  (intracellular)
   Genes: MetaCyc_GHIQ_2625_MONOMER

306. MNXR4115_i, EC 2.1.1.130
   H(+) + precorrin-3A(7-) + S-adenosyl-L-homocysteine ⇌ S-adenosyl-L-methionine + precorrin-2(7-)  (intracellular)
   Genes: MetaCyc_GHIQ_2629_MONOMER

307. MNXR63613_i, EC 4.99.1.3
   4 H(+) + cobalt-precorrin-2 ⇌ precorrin-2(7-) + Co(2+)  (intracellular)

308. MNXR17541_i, EC 2.1.1.-
   H(+) + S-adenosyl-L-homocysteine + cobalt-precorrin-7 ⇌ S-adenosyl-L-methionine + cobalt-precorrin-6B  (intracellular)
   Genes: MetaCyc_GHIQ_2627_MONOMER